# Lipoic acid metabolism - Methylocystis sp. SB2
KEGG pathway mesz00785
Organism: Methylocystis sp. SB2 (Prokaryotes > Bacteria > Alphaproteobacteria > Methylocystis)
Genes are placed on KEGG's reference pathway by orthology. The organism may not use every step.
Only part of this genome's gene assignments is listed here.
Class: Metabolism > Metabolism of cofactors and vitamins

[Lipoic acid biosynthesis, plants and bacteria, octanoyl-ACP => dihydrolipoyl-E2/H (module M00881, complete in this genome)]
(1) Octanoyl-[acp] => [Lipoyl-carrier protein E2]-N6-octanoyl-L-lysine. Octanoyl-[acp] + Lipoyl-carrier protein E2 <=> [Lipoyl-carrier protein E2]-N6-octanoyl-L-lysine + Acyl-carrier protein (R12427, EC 2.3.1.181). Catalysed by lipoyl(octanoyl) transferase: lipB (LNB28_07650).
(2) [Lipoyl-carrier protein E2]-N6-octanoyl-L-lysine => Enzyme N6-(dihydrolipoyl)lysine. [Lipoyl-carrier protein E2]-N6-octanoyl-L-lysine + [Fe-S] cluster scaffold protein carrying a [4Fe-4S]2+ cluster + 2 S-Adenosyl-L-methionine + 2 Reduced [2Fe-2S] ferredoxin + 8 H+ <=> Enzyme N6-(dihydrolipoyl)lysine + [Fe-S] cluster scaffold protein + 2 Hydrogen sulfide + 4 Fe2+ + 2 L-Methionine + 2 5'-Deoxyadenosine + 2 Oxidized [2Fe-2S] ferredoxin (R12423, EC 2.8.1.8). Catalysed by lipoyl synthase: lipA (LNB28_00855).
(3) From the substrate of step 1: Octanoyl-[acp] => [Glycine cleavage system H]-N6-octanoyl-L-lysine. Octanoyl-[acp] + Glycine cleavage system H <=> [Glycine cleavage system H]-N6-octanoyl-L-lysine + Acyl-carrier protein (R12428, EC 2.3.1.181). Catalysed by lipoyl(octanoyl) transferase: lipB.
(4) [Glycine cleavage system H]-N6-octanoyl-L-lysine => Dihydrolipoylprotein. [Glycine cleavage system H]-N6-octanoyl-L-lysine + [Fe-S] cluster scaffold protein carrying a [4Fe-4S]2+ cluster + 2 S-Adenosyl-L-methionine + 2 Reduced [2Fe-2S] ferredoxin + 8 H+ <=> Dihydrolipoylprotein + [Fe-S] cluster scaffold protein + 2 Hydrogen sulfide + 4 Fe2+ + 2 L-Methionine + 2 5'-Deoxyadenosine + 2 Oxidized [2Fe-2S] ferredoxin (R12424, EC 2.8.1.8). Catalysed by lipoyl synthase: lipA.

[Glycine cleavage system (module M00621, partly present)]
(1) Glycine + Lipoylprotein <=> [Protein]-S8-aminomethyldihydrolipoyllysine + CO2 (R03425, EC 1.4.4.2). Catalysed by glycine cleavage system P protein (glycine dehydrogenase) subunit 1: gcvPA (LNB28_09565).
(2) [Protein]-S8-aminomethyldihydrolipoyllysine + Tetrahydrofolate <=> Dihydrolipoylprotein + 5,10-Methylenetetrahydrofolate + Ammonia (R04125, EC 2.1.2.10). Catalysed by glycine cleavage system T protein (aminomethyltransferase): gcvT (LNB28_09555).
(3) Dihydrolipoylprotein <=> Lipoylprotein. Dihydrolipoylprotein + NAD+ <=> Lipoylprotein + NADH + H+ (R03815, EC 1.8.1.4). Catalysed by dihydrolipoyl dehydrogenase: lpdA (LNB28_04970), lpdA (LNB28_14115).
(4) From the substrate of step 2: Glycine + Tetrahydrofolate => Ammonia + 5,10-Methylenetetrahydrofolate. Glycine + Tetrahydrofolate + NAD+ <=> 5,10-Methylenetetrahydrofolate + Ammonia + CO2 + NADH + H+ (R01221, EC 1.4.1.27). Catalysed by glycine cleavage system P protein (glycine dehydrogenase) subunit 1: gcvPA; dihydrolipoyl dehydrogenase: lpdA; glycine cleavage system T protein (aminomethyltransferase): gcvT; glycine cleavage system H protein: gcvH (LNB28_09560).

[Further reactions]
  Pyruvate + Thiamin diphosphate => 2-(alpha-Hydroxyethyl)thiamine diphosphate. Pyruvate + Thiamin diphosphate <=> 2-(alpha-Hydroxyethyl)thiamine diphosphate + CO2 (R00014, EC 1.2.4.1). Catalysed by pyruvate dehydrogenase E1 component subunit alpha: pdhA (LNB28_01340).
  2-(alpha-Hydroxyethyl)thiamine diphosphate + Enzyme N6-(lipoyl)lysine <=> [Dihydrolipoyllysine-residue acetyltransferase] S-acetyldihydrolipoyllysine + Thiamin diphosphate (R03270, EC 1.2.4.1). Catalysed by pyruvate dehydrogenase E1 component subunit alpha: pdhA.
  Enzyme N6-(dihydrolipoyl)lysine <=> Enzyme N6-(lipoyl)lysine. Enzyme N6-(dihydrolipoyl)lysine + NAD+ <=> Enzyme N6-(lipoyl)lysine + NADH + H+ (R07618, EC 1.8.1.4). Catalysed by dihydrolipoyl dehydrogenase: lpdA.
  Links Thiamin diphosphate + 3-Methyl-2-oxobutanoic acid and 2-Methyl-1-hydroxypropyl-ThPP. 3-Methyl-2-oxobutanoic acid + Thiamin diphosphate <=> 2-Methyl-1-hydroxypropyl-ThPP + CO2 (R07599, EC 1.2.4.4). Catalysed by 2-oxoisovalerate dehydrogenase E1 component subunit alpha: pdhA (LNB28_13935).
  Links 2-Methyl-1-hydroxypropyl-ThPP + Enzyme N6-(lipoyl)lysine and Thiamin diphosphate + [Dihydrolipoyllysine-residue (2-methylpropanoyl)transferase] S-(2-methylpropanoyl)dihydrolipoyllysine. 2-Methyl-1-hydroxypropyl-ThPP + Enzyme N6-(lipoyl)lysine <=> [Dihydrolipoyllysine-residue (2-methylpropanoyl)transferase] S-(2-methylpropanoyl)dihydrolipoyllysine + Thiamin diphosphate (R07600, EC 1.2.4.4). Catalysed by 2-oxoisovalerate dehydrogenase E1 component subunit alpha: pdhA.
  Links Thiamin diphosphate + 4-Methyl-2-oxopentanoate and 3-Methyl-1-hydroxybutyl-ThPP. 4-Methyl-2-oxopentanoate + Thiamin diphosphate <=> 3-Methyl-1-hydroxybutyl-ThPP + CO2 (R07601, EC 1.2.4.4). Catalysed by 2-oxoisovalerate dehydrogenase E1 component subunit alpha: pdhA.
  Links 3-Methyl-1-hydroxybutyl-ThPP + Enzyme N6-(lipoyl)lysine and Thiamin diphosphate + [Dihydrolipoyllysine-residue (2-methylpropanoyl)transferase] S-(3-methylbutanoyl)dihydrolipoyllysine. 3-Methyl-1-hydroxybutyl-ThPP + Enzyme N6-(lipoyl)lysine <=> [Dihydrolipoyllysine-residue (2-methylpropanoyl)transferase] S-(3-methylbutanoyl)dihydrolipoyllysine + Thiamin diphosphate (R07602, EC 1.2.4.4). Catalysed by 2-oxoisovalerate dehydrogenase E1 component subunit alpha: pdhA.
  Links Thiamin diphosphate + (S)-3-Methyl-2-oxopentanoic acid and 2-Methyl-1-hydroxybutyl-ThPP. (S)-3-Methyl-2-oxopentanoic acid + Thiamin diphosphate <=> 2-Methyl-1-hydroxybutyl-ThPP + CO2 (R07603, EC 1.2.4.4). Catalysed by 2-oxoisovalerate dehydrogenase E1 component subunit alpha: pdhA.
  Links 2-Methyl-1-hydroxybutyl-ThPP + Enzyme N6-(lipoyl)lysine and Thiamin diphosphate + [Dihydrolipoyllysine-residue (2-methylpropanoyl)transferase] S-(2-methylbutanoyl)dihydrolipoyllysine. 2-Methyl-1-hydroxybutyl-ThPP + Enzyme N6-(lipoyl)lysine <=> [Dihydrolipoyllysine-residue (2-methylpropanoyl)transferase] S-(2-methylbutanoyl)dihydrolipoyllysine + Thiamin diphosphate (R07604, EC 1.2.4.4). Catalysed by 2-oxoisovalerate dehydrogenase E1 component subunit alpha: pdhA.
  [Dihydrolipoyllysine-residue succinyltransferase] S-glutaryldihydrolipoyllysine => Enzyme N6-(dihydrolipoyl)lysine + Glutaryl-CoA. Glutaryl-CoA + Enzyme N6-(dihydrolipoyl)lysine <=> CoA + [Dihydrolipoyllysine-residue succinyltransferase] S-glutaryldihydrolipoyllysine (R02571, EC 2.3.1.61). Catalysed by 2-oxoglutarate dehydrogenase E2 component (dihydrolipoamide succinyltransferase): odhB (LNB28_09340).
  [Dihydrolipoyllysine-residue succinyltransferase] S-succinyldihydrolipoyllysine => Succinyl-CoA + Enzyme N6-(dihydrolipoyl)lysine. Succinyl-CoA + Enzyme N6-(dihydrolipoyl)lysine <=> CoA + [Dihydrolipoyllysine-residue succinyltransferase] S-succinyldihydrolipoyllysine (R02570, EC 2.3.1.61). Catalysed by 2-oxoglutarate dehydrogenase E2 component (dihydrolipoamide succinyltransferase): odhB.

[Modules complete in this genome]
  Lipoic acid biosynthesis, plants and bacteria, octanoyl-ACP => dihydrolipoyl-E2/H (M00881)
